Pentose and glucuronate interconversions in Escherichia coli 10 0869
Subsystem of AGORA2 Escherichia coli 10 0869, a genome-scale metabolic model of Escherichia coli 10 0869, version 2.01. It holds 27 reactions and 44 genes.

- D-ribulose 5-phosphate(2-) <-> D-Arabinose 5-phosphate in the cytosol. arabinose-5-phosphate isomerase (EC 5.3.1.13), encoded by BC20_RS06510 or BC20_RS08245.
- L-arabinitol + NAD+ <-> L-arabinose + H+ + NADH in the cytosol. L-Arabitol:NAD+ 1-oxidoreductase, encoded by WP_001186359.1.
- L-arabinitol + NADP+ <-> L-arabinose + H+ + NADPH in the cytosol. L-arabinitol:NADP oxidoreductase (EC 1.1.1.21), encoded by WP_001186359.1.
- L-arabinose <-> L-Ribulose in the cytosol. L-arabinose isomerase (EC 5.3.1.4), encoded by (BC20_RS00280 or WP_000151715.1) or (BC20_RS12175 or BC20_RS12265 or WP_001170658.1 or BC20_RS14795).
- D-Altronate -> 2-Dehydro-3-deoxy-D-gluconate + H2O in the cytosol. altronate hydrolase (EC 4.2.1.7), encoded by WP_001199352.1 or BC20_RS07025.
- 2-Dehydro-3-deoxy-D-gluconate + ATP -> 2-Dehydro-3-deoxy-D-gluconate 6-phosphate + ADP + H+ in the cytosol. 2-dehydro-3-deoxygluconokinase (EC 2.7.1.178, 2.7.1.45), encoded by BC20_RS04930.
- 2-Dehydro-3-deoxy-D-gluconate + NAD+ <-> 2,5-Diketo-3-deoxy-D-gluconate + H+ + NADH in the cytosol. 2-deoxy-D-gluconate 3-dehydrogenase, encoded by BC20_RS08250 or WP_000603526.1.
- 2-Deoxy-D-gluconate + NAD+ <-> 3-Dehydro-2-deoxy-D-gluconate + H+ + NADH in the cytosol. 2-deoxy-D-gluconate 3-dehydrogenase, encoded by BC20_RS08250 or WP_000603526.1.
- D-ribose <-> D-ribulose in the cytosol. D ribose aldose ketose isomerase, encoded by BC20_RS16555.
- L-Galactono-1,4-lactone + O2 <-> L-ascorbate + Hydrogen peroxide + H+ in the cytosol. L-Galactono-1,4-lactone:oxygen 3-oxidoreductase, encoded by WP_000853959.1.
- gamma-D-Galactonolactone + H2O <-> D-Galactonate + H+ in the cytosol. D-Galactono-1,4-lactone hydroxyacylhydrolase, encoded by WP_000635546.1.
- ATP + D-Galacturonate <-> ADP + D-Galacturonate 1-phosphate in the cytosol. ATP:D-galacturonate 1-phosphotransferase, encoded by WP_001295424.1.
- D-glucuronate <-> D-Fructuronate in the cytosol. glucuronate isomerase (D-glucuronate) (EC 5.3.1.12), encoded by BC20_RS07020 or WP_000187445.1.
- D-Mannonate + NAD+ <-> D-Fructuronate + H+ + NADH in the cytosol. Mannonate oxidoreductase (EC 1.1.1.57), encoded by (BC20_RS00960 or BC20_RS15360) or WP_000208194.1.
- D-Galacturonate <-> D-Tagaturonate in the cytosol. glucuronate isomerase (D-galacturonate) (EC 5.3.1.12), encoded by BC20_RS07020 or WP_000187445.1.
- D-Altronate + NAD+ <-> H+ + NADH + D-Tagaturonate in the cytosol. tagaturonate reductase (EC 1.1.1.58), encoded by WP_000854633.1 or BC20_RS15480.
- 3-keto-L-gulonate-6-phosphate + H+ -> CO2 + L-Xylulose 5-phosphate in the cytosol. 3-keto-L-gulonate 6-phosphate decarboxylase (EC 4.1.1.85), encoded by BC20_RS01440.
- L-Ribulose 5-phosphate <-> L-Xylulose 5-phosphate in the cytosol. L-ribulose-5-phosphate 3-epimerase (EC 5.1.3.22, 5.-.-.-), encoded by 1005467.3.4042_38.peg or 1005467.3.5016_37.peg.
- H+ + (R)-lactaldehyde + NADH <-> (R)-propane-1,2-diol + NAD+ in the cytosol. lacaldehyde reductase (R-propane-1,2-diol forming) (EC 1.1.1.77), encoded by BC20_RS08460 or WP_000013588.1.
- H+ + (R)-lactaldehyde + NADPH <-> (R)-propane-1,2-diol + NADP+ in the cytosol. Lacaldehyde reductase (R-propane-1,2-diol forming), NADPH (EC 1.1.1.21), encoded by WP_001186359.1.
- D-Mannonate -> 2-Dehydro-3-deoxy-D-gluconate + H2O in the cytosol. D-mannonate hydrolyase (EC 4.2.1.8), encoded by WP_000438582.1 or BC20_RS00965.
- ATP + D-ribulose 5-phosphate(2-) <-> ADP + H+ + D-Ribulose 1,5-bisphosphate in the cytosol. ATP:D-ribulose-5-phosphate 1-phosphotransferase (EC 2.7.1.19), encoded by WP_001274677.1 or BC20_RS00630.
- L-Ribulose 5-phosphate <-> D-xylulose 5-phosphate(2-) in the cytosol. L-ribulose-phosphate 4-epimerase (EC 5.1.3.4), encoded by BC20_RS00285 or WP_000888654.1.
- ATP + L-xylulose <-> ADP + H+ + L-Xylulose 1-phosphate in the cytosol. Rhamnulokinase (EC 2.7.1.5), encoded by BC20_RS02965 or WP_000144081.1.
- UDPglucose <-> H2O + UDP-4-dehydro-6-deoxy-D-glucose in the cytosol. UDP-glucose 4,6-hydro-lyase (UDP-4-dehydro-6-deoxy-D-glucose-forming), encoded by WP_000438582.1 or BC20_RS00965.
- H2O + 2 NAD+ + UDPglucose <-> 3 H+ + 2 NADH + UDP-D-glucuronate in the cytosol. UDPglucoseNAD+ oxidoreductase (EC 1.1.1.22), encoded by BC20_RS12280 or WP_000704871.1.
- aldehydo-D-xylose <-> D-xylulose in the cytosol. xylose isomerase (EC 5.3.1.5), encoded by (BC20_RS04725 or WP_001149589.1) or (WP_000789986.1 or BC20_RS02345).